A KEGG organism pathway
Organism: Wolbachia endosymbiont of Drosophila aff. chauvacae BK-2020 (Prokaryotes > Bacteria > Alphaproteobacteria > Wolbachia)
Genes are placed on KEGG's reference pathway by orthology. The organism may not use every step.

[Reaction sequence 1]
(1) Pyruvate + Thiamin diphosphate => 2-(alpha-Hydroxyethyl)thiamine diphosphate. Pyruvate + Thiamin diphosphate <=> 2-(alpha-Hydroxyethyl)thiamine diphosphate + CO2 (R00014, EC 1.2.4.1). Catalysed by pyruvate dehydrogenase E1 component subunit alpha: pdhA (R0F62_05260); pyruvate dehydrogenase E1 component subunit beta: R0F62_05530.
(2) 2-(alpha-Hydroxyethyl)thiamine diphosphate + Enzyme N6-(lipoyl)lysine <=> [Dihydrolipoyllysine-residue acetyltransferase] S-acetyldihydrolipoyllysine + Thiamin diphosphate (R03270, EC 1.2.4.1). Catalysed by pyruvate dehydrogenase E1 component subunit alpha: pdhA; pyruvate dehydrogenase E1 component subunit beta: R0F62_05530.
(3) [Dihydrolipoyllysine-residue acetyltransferase] S-acetyldihydrolipoyllysine => Acetyl-CoA + Enzyme N6-(dihydrolipoyl)lysine. Acetyl-CoA + Enzyme N6-(dihydrolipoyl)lysine <=> CoA + [Dihydrolipoyllysine-residue acetyltransferase] S-acetyldihydrolipoyllysine (R02569, EC 2.3.1.12). Catalysed by pyruvate dehydrogenase E2 component (dihydrolipoyllysine-residue acetyltransferase): R0F62_01535.
  Alternative to steps 1-3: Pyruvate => Acetyl-CoA. Pyruvate + CoA + NAD+ <=> Acetyl-CoA + CO2 + NADH + H+ (R00209, EC 1.2.1.104). Catalysed by pyruvate dehydrogenase E1 component subunit alpha: pdhA; pyruvate dehydrogenase E1 component subunit beta: R0F62_05530; dihydrolipoyl dehydrogenase: lpdA (R0F62_03685), lpdA (R0F62_04490); pyruvate dehydrogenase E2 component (dihydrolipoyllysine-residue acetyltransferase): R0F62_01535.
(4) Enzyme N6-(dihydrolipoyl)lysine <=> Enzyme N6-(lipoyl)lysine. Enzyme N6-(dihydrolipoyl)lysine + NAD+ <=> Enzyme N6-(lipoyl)lysine + NADH + H+ (R07618, EC 1.8.1.4). Catalysed by dihydrolipoyl dehydrogenase: lpdA.

[Reaction sequence 2]
(1) Octanoyl-[acp] => [Lipoyl-carrier protein E2]-N6-octanoyl-L-lysine. Octanoyl-[acp] + Lipoyl-carrier protein E2 <=> [Lipoyl-carrier protein E2]-N6-octanoyl-L-lysine + Acyl-carrier protein (R12427, EC 2.3.1.181). Catalysed by lipoyl(octanoyl) transferase: lipB (R0F62_02340).
(2) [Lipoyl-carrier protein E2]-N6-octanoyl-L-lysine => Enzyme N6-(dihydrolipoyl)lysine. [Lipoyl-carrier protein E2]-N6-octanoyl-L-lysine + [Fe-S] cluster scaffold protein carrying a [4Fe-4S]2+ cluster + 2 S-Adenosyl-L-methionine + 2 Reduced [2Fe-2S] ferredoxin + 8 H+ <=> Enzyme N6-(dihydrolipoyl)lysine + [Fe-S] cluster scaffold protein + 2 Hydrogen sulfide + 4 Fe2+ + 2 L-Methionine + 2 5'-Deoxyadenosine + 2 Oxidized [2Fe-2S] ferredoxin (R12423, EC 2.8.1.8). Catalysed by lipoyl synthase: lipA (R0F62_04875).
(3) From the substrate of step 1: Octanoyl-[acp] => [Glycine cleavage system H]-N6-octanoyl-L-lysine. Octanoyl-[acp] + Glycine cleavage system H <=> [Glycine cleavage system H]-N6-octanoyl-L-lysine + Acyl-carrier protein (R12428, EC 2.3.1.181). Catalysed by lipoyl(octanoyl) transferase: lipB.
(4) [Glycine cleavage system H]-N6-octanoyl-L-lysine => Dihydrolipoylprotein. [Glycine cleavage system H]-N6-octanoyl-L-lysine + [Fe-S] cluster scaffold protein carrying a [4Fe-4S]2+ cluster + 2 S-Adenosyl-L-methionine + 2 Reduced [2Fe-2S] ferredoxin + 8 H+ <=> Dihydrolipoylprotein + [Fe-S] cluster scaffold protein + 2 Hydrogen sulfide + 4 Fe2+ + 2 L-Methionine + 2 5'-Deoxyadenosine + 2 Oxidized [2Fe-2S] ferredoxin (R12424, EC 2.8.1.8). Catalysed by lipoyl synthase: lipA.

[Further reactions]
  Dihydrolipoylprotein <=> Lipoylprotein. Dihydrolipoylprotein + NAD+ <=> Lipoylprotein + NADH + H+ (R03815, EC 1.8.1.4). Catalysed by dihydrolipoyl dehydrogenase: lpdA.
  2-Oxoglutarate + Thiamin diphosphate => 3-Carboxy-1-hydroxypropyl-ThPP. 2-Oxoglutarate + Thiamin diphosphate <=> 3-Carboxy-1-hydroxypropyl-ThPP + CO2 (R00621, EC 1.2.4.2). Catalysed by 2-oxoglutarate dehydrogenase E1 component: R0F62_00880.
  3-Carboxy-1-hydroxypropyl-ThPP + Enzyme N6-(lipoyl)lysine <=> [Dihydrolipoyllysine-residue succinyltransferase] S-succinyldihydrolipoyllysine + Thiamin diphosphate (R03316, EC 1.2.4.2). Catalysed by 2-oxoglutarate dehydrogenase E1 component: R0F62_00880.
  [Dihydrolipoyllysine-residue succinyltransferase] S-glutaryldihydrolipoyllysine => Enzyme N6-(dihydrolipoyl)lysine + Glutaryl-CoA. Glutaryl-CoA + Enzyme N6-(dihydrolipoyl)lysine <=> CoA + [Dihydrolipoyllysine-residue succinyltransferase] S-glutaryldihydrolipoyllysine (R02571, EC 2.3.1.61). Catalysed by 2-oxoglutarate dehydrogenase E2 component (dihydrolipoamide succinyltransferase): odhB (R0F62_05810).
  [Dihydrolipoyllysine-residue succinyltransferase] S-succinyldihydrolipoyllysine => Succinyl-CoA + Enzyme N6-(dihydrolipoyl)lysine. Succinyl-CoA + Enzyme N6-(dihydrolipoyl)lysine <=> CoA + [Dihydrolipoyllysine-residue succinyltransferase] S-succinyldihydrolipoyllysine (R02570, EC 2.3.1.61). Catalysed by 2-oxoglutarate dehydrogenase E2 component (dihydrolipoamide succinyltransferase): odhB.

This pathway is Lipoic acid metabolism - Wolbachia endosymbiont of Drosophila aff. chauvacae BK-2020.
KEGG pathway wedc00785
Class: Metabolism > Metabolism of cofactors and vitamins

[Modules complete in this genome]
  Pyruvate oxidation, pyruvate => acetyl-CoA (M00307)
  Lipoic acid biosynthesis, plants and bacteria, octanoyl-ACP => dihydrolipoyl-E2/H (M00881)
